Phenylalanine, tyrosine and tryptophan biosynthesis in an organism or community that the file does not name
Subsystem of SRR9275130.asm1 (Gibbons-Lab/2021_microbiome_course_data), a genome-scale metabolic model of an organism or community that the file does not name. It holds 4 reactions and 3 genes.
The model file names no subsystems; reactions are grouped by the subsystem or pathway that their identifiers have in BiGG, VMH, KEGG or MetaCyc, so a group may be only a fragment of its pathway.

1. Anthranilate synthase 2 (ANS2), EC 4.1.3.27
   Chorismate + Ammonium => Anthranilate + H2O + H+ + Pyruvate  (cytosol)
   Genes: k141_126_14 or k141_126_15 or (k141_126_14 and k141_126_15)

2. L-Arogenate hydro-lyase (AROH), EC 4.2.1.51, 4.2.1.91
   L-Arogenate => CO2 + H2O + L-Phenylalanine  (cytosol)
   Genes: k141_10_60

3. C4HP
   3-(4-Hydroxyphenyl)pyruvate + H+ <=> 4-Hydroxyphenylacetaldehyde + CO2  (cytosol)

4. QSDH
   Pyrroloquinoline-quinone + Shikimate <=> 3-Dehydroshikimate + Reduced pyrroloquinoline-quinone  (cytosol)